AGORA2 Escherichia coli KTE118: Propanoate metabolism
Organism: Escherichia coli KTE118
16 reactions and 33 genes.

1. 2-Hydroxybutyrate:NAD+ Oxidoreductase, EC 1.1.1.27
   2-Hydroxybutyrate + NAD+ ⇌ 2-Oxobutanoate + H+ + NADH  (cytosol)
   Genes: A1Y5_RS01295

2. 2-Oxobutanoate formate lyase, EC 2.3.1.54
   2-Oxobutanoate + CoA → Formate + Propanoyl-CoA  (cytosol)
   Genes: (A1Y5_RS21155 or A1Y5_RS22365 or A1Y5_RS15835 or A1Y5_RS03680) or A1Y5_RS03680

3. 2-Methylcitrate Synthase, EC 2.3.3.5
   H2O + Oxaloacetate + Propanoyl-CoA → 2-methylcitrate(3-) + CoA + H+  (cytosol)
   Genes: (WP_001285893.1 or A1Y5_RS17890) or A1Y5_RS22045

4. 2-methylcitrate dehydratase, EC 4.2.1.79
   2-methylcitrate(3-) → (Z)-but-2-ene-1,2,3-tricarboxylate + H2O  (cytosol)
   Genes: WP_001275885.1 or A1Y5_RS17885

5. 2-methylisocitrate dehydratase, EC 4.2.1.99
   (Z)-but-2-ene-1,2,3-tricarboxylate + H2O → (2S,3R)-3-hydroxybutane-1,2,3-tricarboxylate  (cytosol)

6. methylisocitrate lyase, EC 4.1.3.30
   (2S,3R)-3-hydroxybutane-1,2,3-tricarboxylate ⇌ Pyruvate + Succinate  (cytosol)
   Genes: WP_000052170.1 or A1Y5_RS17895

7. Malonyl CoA pyruvate carboxytransferase
   Malonyl-CoA + Pyruvate ⇌ Acetyl-CoA + Oxaloacetate  (cytosol)
   Genes: A1Y5_RS20405

8. S 2 Methyl 3 oxopropanoyl CoA pyruvate carboxyltransferase
   (S)-methylmalonyl-CoA(5-) + Pyruvate ⇌ Oxaloacetate + Propanoyl-CoA  (cytosol)
   Genes: A1Y5_RS20405

9. Propanoyl-CoA:acetyl-CoA C-acyltransferase
   choloyl-CoA(4-) + Propanoyl-CoA ⇌ 3alpha,7alpha,12alpha-trihydroxy-24-oxo-5beta-cholestan-26-oyl-CoA(4-) + CoA  (cytosol)
   Genes: A1Y5_RS17865 or WP_001350624.1

10. Phosphate acetyltransferase, EC 2.3.1.8
   phosphate + Propanoyl-CoA → CoA + Propanoyl phosphate  (cytosol)
   Genes: WP_000584522.1 or A1Y5_RS08345 or WP_000086709.1

11. Propionate kinase, EC 2.7.2.1
   ADP + Propanoyl phosphate ⇌ ATP + Propionate  (cytosol)
   Genes: (A1Y5_RS21125 or A1Y5_RS03675 or WP_000095707.1 or A1Y5_RS08350) or (WP_001298325.1 or A1Y5_RS21125 or A1Y5_RS03675) or (WP_001298325.1 or A1Y5_RS21125 or A1Y5_RS03675)

12. Acetate Coenzyme A Ligase (ADP-Forming), EC 6.2.1.13
   ATP + CoA + Propionate → ADP + phosphate + Propanoyl-CoA  (cytosol)
   Genes: (WP_000010273.1 or A1Y5_RS17880) and (WP_000078225.1 or A1Y5_RS21655)

13. Acetyl Coenzyme A Synthase (Propionate), EC 6.2.1.17
   ATP + CoA + Propionate → AMP + Propanoyl-CoA + Diphosphate  (cytosol)
   Genes: WP_000010273.1 or A1Y5_RS17880

14. 3-Hydroxypropionate Dehydrogenase, EC 1.1.1.59
   3-hydroxypropionate + NAD+ ⇌ H+ + 3-oxopropanoate + NADH  (cytosol)
   Genes: A1Y5_RS12290

15. 3-Oxopropanoate:NADP+ oxidoreductase (decarboxylating, CoA-acetylating)
   CoA + 3-oxopropanoate + NADP+ ⇌ H+ + Malonyl-CoA + NADPH  (cytosol)
   Genes: WP_001289178.1 or WP_000799949.1 or A1Y5_RS02160

16. Acetoacetyl Coenzyme A:Acetate Coa-Transferase, EC 6.2.1.16
   Acetoacetate + ATP + CoA → Acetoacetyl-CoA + AMP + Diphosphate  (cytosol)
   Genes: unknown gene and (WP_001295492.1 or A1Y5_RS11195)